Other Amino Acid Metabolism in Mycobacterium tuberculosis H37Rv
Subsystem of M. tuberculosis iNJ661 (zakandrewking/Theseus), a genome-scale metabolic model of Mycobacterium tuberculosis H37Rv. It holds 24 reactions and 15 genes.

reaction | equation | compartment | EC | gene rule | PMID
acetylornithine deacetylase | N2-Acetyl-L-ornithine + H2O -> Acetate + Ornithine | cytosol | 3.5.1.16 | - | -
amidase | acetamide + H2O -> Acetate + Ammonium | cytosol | 3.5.1.4 | amiA2 [Rv2363] | -
choline dehydrogenase | Choline + Nicotinamide adenine dinucleotide -> Betaine aldehyde + H+ + Nicotinamide adenine dinucleotide - reduced | cytosol | 1.1.99.1 | - | -
betaine-aldehyde dehydrogenase | Betaine aldehyde + H2O + Nicotinamide adenine dinucleotide -> Glycine betaine + 2 H+ + Nicotinamide adenine dinucleotide - reduced | cytosol | 1.2.1.8 | - | -
D-Alanine Oxidase | D-Alanine + H2O + O2 -> Hydrogen peroxide + Ammonium + Pyruvate | cytosol | 1.4.3.3 | aao [Rv1905c] | -
formate dehydrogenase | Formate + Nicotinamide adenine dinucleotide -> CO2 + Nicotinamide adenine dinucleotide - reduced | cytosol | 1.2.1.2 | fdhD [Rv2899c] and fdhF [Rv2900c] | -
homoserine O-succinyltransferase | L-Homoserine + Succinyl-CoA -> Coenzyme A + O-Succinyl-L-homoserine | cytosol | 2.3.1.46 | - | -
L-methionine-S-oxide reductase | L-Methionine Sulfoxide + Reduced thioredoxin -> H2O + L-Methionine + Oxidized thioredoxin | cytosol | 1.8.4.5 | msrA [Rv0137c] | -
Phosphoadenosine phosphosulfate reductase | 3'-Phosphoadenylyl sulfate + Reduced thioredoxin <-> 2 H+ + Adenosine 3',5'-bisphosphate + Sulfite + Oxidized thioredoxin | cytosol | - | cysH [Rv2392] | -
_3',5'-bisphosphate nucleotidase | H2O + Adenosine 3',5'-bisphosphate -> AMP + Phosphate | cytosol | 3.1.3.7 | - | -
sulfite reductase (NADPH2) | 3 H2O + Hydrogen sulfide + 3 Nicotinamide adenine dinucleotide phosphate <-> 5 H+ + 3 Nicotinamide adenine dinucleotide phosphate - reduced + Sulfite | cytosol | 1.8.2.2 | - | -
L-methionine-R-sulfoxide reductase | L-methionine-R-sulfoxide + Reduced thioredoxin -> H2O + L-Methionine + Oxidized thioredoxin | cytosol | 1.8.4.14 | msrB [Rv2674] | -
NH4OH dissociation | H+ + Ammonium hydroxide <-> H2O + Ammonium | cytosol | - | - | -
phosphoglucosamine mutase | D-Glucosamine 1-phosphate <-> D-Glucosamine 6-phosphate | cytosol | 5.4.2.10 | - | -
phenylalanine transaminase | 2-Oxoglutarate + L-Phenylalanine <-> L-Glutamate + Phenylpyruvate | cytosol | 2.6.1.58 | - | -
tryptophan transaminase | 2-Oxoglutarate + L-Tryptophan <-> L-Glutamate + Indolepyruvate | cytosol | 2.6.1.27 | - | -
tyrosine transaminase | 2-Oxoglutarate + L-Tyrosine <-> 3-(4-Hydroxyphenyl)pyruvate + L-Glutamate | cytosol | 2.6.1.5 | - | -
Sulfate adenyltransferase | ATP + GTP + H2O + Sulfate -> Adenosine 5'-phosphosulfate + GDP + Phosphate + Diphosphate | cytosol | 2.7.7.4 | Rv1286 and cysD [Rv1285] | -
selenocysteine lyase | Dithiothreitol + Selenocysteine -> L-Alanine + Oxidized dithiothreitol + H+ + Selenide | cytosol | 4.4.1.16 | csd [Rv1464] | -
L-alanine dehydrogenase | L-Alanine + H2O + Nicotinamide adenine dinucleotide -> H+ + Nicotinamide adenine dinucleotide - reduced + Ammonium + Pyruvate | cytosol | 1.4.1.1 | ald [Rv2780] | -
g-glutamyltransferase | L-Alanine + Reduced glutathione -> Cys-Gly + 5-L-Glutamyl-L-alanine | cytosol | 2.3.2.2 | ggtA [Rv0773c] and ggtB [Rv2394] | -
alanyl aminopeptidase (cys-gly) | Cys-Gly + H2O -> L-Cysteine + Glycine | cytosol | 3.4.11.2 | pepN [Rv2467] | -
_2-succinyl-6-hydroxy-2,4-cyclohexadiene 1-carboxylate synthase | Isochorismate + Succinate semialdehyde-thiamin diphosphate anion -> 2-Succinyl-6-hydroxy-2,4-cyclohexadiene-1-carboxylate + Pyruvate + Thiamine diphosphate | cytosol | - | menD [Rv0555] | -
L(+)-tartrate dehydratase | L-tartrate -> H2O + Oxaloacetate | cytosol | 4.2.1.32 | - | -